Methane metabolism in Lawsonella clevelandensis
Subsystem of 1528099.0 (lanl/friendlyNets), a genome-scale metabolic model of Lawsonella clevelandensis. It holds 4 reactions and 3 genes.
The model file names no subsystems; reactions are grouped by the subsystem or pathway that their identifiers have in BiGG, VMH, KEGG or MetaCyc, so a group may be only a fragment of its pathway.

1. S-(hydroxymethyl)glutathione synthase, EC 4.4.1.22
   Formaldehyde + GSH <-> S-(Hydroxymethyl)glutathione  (cytosol)

2. ATP:D-fructose-6-phosphate 1-phosphotransferase, EC 2.7.1.11
   D-fructose-6-phosphate + ATP -> D-fructose-1,6-bisphosphate + ADP + H+  (cytosol)
   Genes: VHN99877.1

3. D-Fructose-1,6-bisphosphate 1-phosphohydrolase, EC 3.1.3.11
   H2O + D-fructose-1,6-bisphosphate -> Phosphate + D-fructose-6-phosphate  (cytosol)
   Genes: VHN99997.1

4. D-fructose-1,6-bisphosphate D-glyceraldehyde-3-phosphate-lyase (glycerone-phosphate-forming), EC 4.1.2.13
   D-fructose-1,6-bisphosphate <-> Glycerone-phosphate + Glyceraldehyde3-phosphate  (cytosol)
   Genes: VHO01030.1